Pentose and glucuronate interconversions in Companilactobacillus nodensis DSM 19682 = JCM 14932 = NBRC 107160
Subsystem of Lactobacillus nodensis DSM 19682 = JCM 14932 = NBRC 107160 (Tjmoutinho/Lactobacillus), a genome-scale metabolic model of Companilactobacillus nodensis DSM 19682 = JCM 14932 = NBRC 107160. It holds 6 reactions and 8 genes.
The model file names no subsystems; reactions are grouped by the subsystem or pathway that their identifiers have in BiGG, VMH, KEGG or MetaCyc, so a group may be only a fragment of its pathway.

- Xylose ⇌ D-Lyxulose in the cytosol. D-xylose aldose-ketose-isomerase (EC 5.3.1.5), encoded by 1423775_._4_._peg_._2511.
- UTP + Glucose-1-phosphate ⇌ PPi + UDP-glucose in the cytosol. UTP:alpha-D-glucose-1-phosphate uridylyltransferase (EC 2.7.7.9), encoded by 1423775_._4_._peg_._1607.
- L-ribulose-5-phosphate ⇌ L-Xylulose 5-phosphate in the cytosol. L-ribulose-5-phosphate 3-epimerase (EC 5.-.-.-, 5.1.3.1, 5.1.3.22), encoded by 1423775_._4_._peg_._1897.
- NADP + L-Lyxitol ⇌ NADPH + H+ + L-Arabinose in the cytosol. L-Arabitol:NADP+ 1-oxidoreductase (EC 1.1.1.21), encoded by 1423775_._4_._peg_._1027 or 1423775_._4_._peg_._262 or 1423775_._4_._peg_._945.
- L-Arabinose ⇌ L-Ribulose in the cytosol. L-Arabinose aldose-ketose-isomerase (EC 5.3.1.4), encoded by 1423775_._4_._peg_._536.
- L-Xylulose 1-phosphate ⇌ Glycerone-phosphate + Glycolaldehyde in the cytosol. L-xylulose 1-phosphate glycolaldehyde-lyase (glycerone-phosphate-forming) (EC 4.1.2.19), encoded by 1423775_._4_._peg_._1322.